Aminobenzoate degradation in Klebsiella pneumoniae subsp pneumoniae KPNIH10
Subsystem of AGORA2 Klebsiella pneumoniae subsp pneumoniae KPNIH10, a genome-scale metabolic model of Klebsiella pneumoniae subsp pneumoniae KPNIH10, version 2.01. It holds 9 reactions and 17 genes.
Reactions are grouped by the subsystem they have in other AGORA2 strains.

1. 4 hydroxybenzoate carboxy lyase phenol forming (4HBZCL)
   4-hydroxybenzoate + H+ <-> CO2 + Phenol  (cytoplasm)
   Genes: KPNIH10_RS02205
   MetaNetX MNXR7063

2. Aryl dialkyl phosphate hydrolase (ADAPH)
   Aryl dialkyl phosphate + H2O <-> Dialkyl phosphate + H+ + Phenol  (cytoplasm)
   Genes: WP_002923203.1 or KPNIH10_RS26860

3. 4-Nitrophenyl phosphate phosphohydrolase (4NTPPH2), EC 3.1.3.1, 3.1.3.2, 3.1.3.41
   4-nitrophenyl phosphate(2-) + H2O -> H+ + phosphate + 4-Hydroxynitrobenzene, p-Nitrophenol  (cytoplasm)
   Genes: WP_002902516.1 or WP_002904861.1 or KPNIH10_RS05600 or WP_002904854.1 or WP_004232385.1 or WP_002895889.1 or WP_004151530.1
   MetaNetX MNXR6332

4. ATP:anthranilate N-adenylyltransferase (AAT)
   anthranilate + ATP <-> N-Adenylylanthranilate + Diphosphate  (cytoplasm)
   Genes: KPNIH10_RS04795

5. 4-aminobenzoate,NADPH:oxygen oxidoreductase (1-hydroxylating, decarboxylating) (ABZOOR)
   4-Aminobenzoate + 2 H+ + NADPH + O2 -> 4-Aminophenol + CO2 + H2O + NADP+  (cytoplasm)
   Genes: WP_002887467.1 or KPNIH10_RS03370

6. 4-aminobenzoate,NADH:oxygen oxidoreductase (1-hydroxylating, decarboxylating) (ABZOR)
   4-Aminobenzoate + 2 H+ + NADH + O2 -> 4-Aminophenol + CO2 + H2O + NAD+  (cytoplasm)
   Genes: WP_002887467.1 or KPNIH10_RS03370

7. Acylamide aminohydrolase (BZAMAH), EC 3.5.1.4
   Benzamide + H2O -> benzoate + Ammonium  (cytoplasm)
   Genes: KPNIH10_RS07760 or KPNIH10_RS05065
   MetaNetX MNXR93869

8. Digallate acylhydrolase (DGLTAH)
   Digallate + H2O <-> 2 Gallate + H+  (cytoplasm)
   Genes: WP_004151556.1

9. Dihydrophloroglucinol hydrolase (DHPGH)
   Dihydrophloroglucinol + H2O <-> 3-Hydroxy-5-oxohexanoate + H+  (cytoplasm)
   Genes: KPNIH10_RS21905